Escherichia_coli_O157:H7_str._Sakai_Metacyc (JunGeng/Microbiota-D3): dTDP-L-mycarose biosynthesis
Organism: Escherichia coli O157:H7 str. Sakai
3 reactions and 3 genes.

- alpha-D-glucopyranose 1-phosphate + H+ + dTTP => dTDP-alpha-D-glucose + diphosphate in the system. glucose-1-phosphate thymidylyltransferase;dTDP-glucose pyrophosphorylase (EC 2.7.7.24), encoded by rffH.
- dTDP-alpha-D-glucose => dTDP-4-dehydro-6-deoxy-alpha-D-glucopyranose + H2O in the system. dTDP-glucose 4,6-dehydratase;dTDP-D-glucose 4,6-dehydratase;dTDP-glucose-4,6-dehydratase (EC 4.2.1.46), encoded by rfbB.
- dTDP-2,6-dideoxy-D-glycero-hex-2-enos-4-ulose + NADH-P-OR-NOP + 2 H+ => dTDP-4-dehydro-2,6-dideoxy-alpha-D-allose + NAD(P)+ in the system. dTDP-(2R,6S)-6-hydroxy-2-methyl-3-oxo-3,6-dihydro-2H-pyran-4-olate 3-ketoreductase (dTDP-4-dehydro-2,6-dideoxy-alpha-D-allose-forming), encoded by tas. PMID 18345667.